bin_006 (David-Lee86/min-com-choc): folate polyglutamylation
Organism: an organism or community that the file does not name
5 reactions and 4 genes.

1. Formate:tetrahydrofolate ligase (ADP-forming)
   a tetrahydrofolate + ATP + formate => an N10-formyltetrahydrofolate + ADP + phosphate  (cytosol)

2. FORMYLTHFGLUSYNTH-RXN
   an N10-formyltetrahydrofolate + L-glutamate + ATP => an N10-formyltetrahydrofolate + ADP + phosphate  (cytosol)
   Genes: bin_006_contig43_67748_68809_-

3. 5,10-Methylenetetrahydrofolate:glycine hydroxymethyltransferase
   L-serine + a tetrahydrofolate <=> glycine + a 5,10-methylenetetrahydrofolate + H2O  (cytosol)
   Genes: (bin_006_contig52_156688_156963_-) or (bin_006_contig52_155711_155860_-) or (bin_006_contig52_155979_156704_-)

4. RXN0-2921
   a 5,10-methylenetetrahydrofolate + L-glutamate + ATP => a 5,10-methylenetetrahydrofolate + ADP + phosphate  (cytosol)
   Genes: bin_006_contig43_67748_68809_-

5. FPGS
   a tetrahydrofolate + L-glutamate + ATP => a tetrahydrofolate + ADP + phosphate  (cytosol)
   Genes: bin_006_contig43_67748_68809_-

Genes: bin_006_contig52_156688_156963_-, bin_006_contig52_155711_155860_-, bin_006_contig52_155979_156704_-, bin_006_contig43_67748_68809_-